One subsystem of iLME620 (saranicolesousa/Project), a genome-scale metabolic model of an organism or community that the file does not name: 20 reactions.

1. Glucokinase, EC 2.7.1.2
   ATP + Beta-D-Glucose => ADP + H+ + beta-D-glucose 6-phosphate  (unknownCompartment1) Closed in the default model.

2. Glucose 6 phosphate isomerase, EC 5.3.1.9
   D-Glucose 6-phosphate <=> beta-D-glucose 6-phosphate  (unknownCompartment1)

3. Glucose-6-phosphate isomerase, EC 5.3.1.9
   beta-D-glucose 6-phosphate => beta-D-Fructose 6-phosphate  (unknownCompartment1) Closed in the default model.

4. b-phosphoglucomutase, EC 5.4.2.6
   beta-D-glucose 6-phosphate <=> beta-D-Glucose 1-phosphate  (unknownCompartment1)

5. fructose-bisphosphatase, EC 3.1.3.11
   H2O + D-Fructose 1,6-bisphosphate => Phosphate + D-Fructose 6-phosphate  (unknownCompartment1)

6. glucose-6-phosphate isomerase, EC 5.3.1.9
   D-Glucose 6-phosphate <=> D-Fructose 6-phosphate  (unknownCompartment1)

7. 6-phospho-beta-glucosidase, EC 3.2.1.86
   H2O + cellobiose 6-phosphate => D-Glucose 6-phosphate + D-Glucose  (unknownCompartment1)

8. phosphoglucomutase, EC 5.4.2.2
   D-Glucose 1-phosphate <=> D-Glucose 6-phosphate  (unknownCompartment1)

9. ATP:D-glucose 6-phosphotransferase, EC 2.7.1.2
   ATP + D-Glucose => ADP + H+ + D-Glucose 6-phosphate  (unknownCompartment1)

10. enolase, EC 4.2.1.11
   D-Glycerate 2-phosphate <=> H2O + Phosphoenolpyruvate  (unknownCompartment1)

11. pyruvate kinase, EC 2.7.1.40
   ADP + H+ + Phosphoenolpyruvate => ATP + Pyruvate  (unknownCompartment1)

12. pyr DH, EC 1.2.4.1
   CoA + NAD+ + Pyruvate => NADH + CO2 + Acetyl-CoA  (unknownCompartment1)

13. pyruvate kinase, EC 2.7.1.40
   H+ + Uridine diphosphate + Phosphoenolpyruvate => Uridine triphosphate + Pyruvate  (unknownCompartment1)

14. pyruvate kinase, EC 2.7.1.40
   H+ + Guanosine diphosphate + Phosphoenolpyruvate => Guanosine triphosphate + Pyruvate  (unknownCompartment1)

15. pyruvate kinase, EC 2.7.1.40
   H+ + Cytidine diphosphate + Phosphoenolpyruvate => Cytidine triphosphate + Pyruvate  (unknownCompartment1)

16. pyruvate kinase, EC 2.7.1.40
   H+ + Phosphoenolpyruvate + Inosine diphosphate => Pyruvate + Inosine triphosphate  (unknownCompartment1)

17. triose-phosphate isomerase, EC 5.3.1.1
   Dihydroxyacetone phosphate <=> D-glyceraldehyde 3-phosphate  (unknownCompartment1)

18. glyceraldehyde-3-phosphate dehydrogenase, EC 1.2.1.12
   NAD+ + Phosphate + D-glyceraldehyde 3-phosphate <=> H+ + NADH + 3-Phospho-D-glyceroyl phosphate  (unknownCompartment1)

19. phosphoglycerate kinase, EC 2.7.2.3
   ATP + 3-Phospho-D-glycerate <=> ADP + 3-Phospho-D-glyceroyl phosphate  (unknownCompartment1)

20. phosphoglycerate mutase, EC 5.4.2.1
   D-Glycerate 2-phosphate <=> 3-Phospho-D-glycerate  (unknownCompartment1)

Subsystem: Glycolysis / Gluconeogenesis